Terpenoid backbone biosynthesis in Bacteroides thetaiotaomicron
Subsystem of 818.0 (lanl/friendlyNets), a genome-scale metabolic model of Bacteroides thetaiotaomicron. It holds 13 reactions and 7 genes.
The model file names no subsystems; reactions are grouped by the subsystem or pathway that their identifiers have in BiGG, VMH, KEGG or MetaCyc, so a group may be only a fragment of its pathway.

1. 1-Deoxy-D-xylulose-5-phosphate isomeroreductase (rxn03958_c0), EC 1.1.1.267
   2-C-methyl-D-erythritol4-phosphate + NADP <-> NADPH + H+ + 1-deoxy-D-xylulose5-phosphate  (cytosol)
   Genes: WP_055220124.1

2. CTP: 2-C-Methyl-D-erythritol 4-phosphate cytidylyltransferase (rxn03907_c0), EC 2.7.7.60
   CTP + 2-C-methyl-D-erythritol4-phosphate -> PPi + 4--cytidine5-diphospho-2-C-methyl-D-erythritol  (cytosol)
   Genes: WP_055229264.1

3. ATP:4-(Cytidine 5'-diphospho)-2-C-methyl-D-erythritol 2-phosphotransferase (rxn03908_c0), EC 2.7.1.148
   4--cytidine5-diphospho-2-C-methyl-D-erythritol + ATP -> ADP + H+ + 2-phospho-4--cytidine5-diphospho-2-C-methyl-D-erythritol  (cytosol)
   Genes: WP_061473645.1

4. 2-Phospho-4-(cytidine 5'-diphospho)-2-C-methyl-D-erythritol CMP-lyase (cyclizing) (rxn03910_c0), EC 4.6.1.12
   2-phospho-4--cytidine5-diphospho-2-C-methyl-D-erythritol <-> 2-C-methyl-D-erythritol2-4-cyclodiphosphate + CMP  (cytosol)
   Genes: WP_008760807.1

5. (E)-4-hydroxy-3-methylbut-2-en-1-yl-diphosphate:oxidized ferredoxinoxidoreductase (hydrating) (rxn14070_c0), EC 1.17.7.1
   2 H+ + 2-C-methyl-D-erythritol2-4-cyclodiphosphate + 2 Reducedferredoxin -> H2O + 1-Hydroxy-2-methyl-2-butenyl 4-diphosphate + 2 Oxidizedferredoxin  (cytosol)

6. 1-hydroxy-2-methyl-2-(E)-butenyl 4-diphosphate reductase (dmpp) (rxn08352_c0), EC 1.17.1.2
   1-Hydroxy-2-methyl-2-butenyl 4-diphosphate + NADH + H+ -> H2O + NAD + DMAPP  (cytosol)
   Genes: WP_008761049.1

7. Isopentenyl-diphosphate delta3-delta2-isomerase (rxn00830_c0), EC 5.3.3.2
   Isopentenyldiphosphate <-> DMAPP  (cytosol)
   Genes: WP_048693233.1

8. Dimethylallyl-diphosphate:isopentenyl-diphosphate (rxn01213_c0), EC 2.5.1.1
   Isopentenyldiphosphate + DMAPP -> Geranyldiphosphate + PPi + H+  (cytosol)

9. Geranyl-diphosphate:isopentenyl-diphosphate geranyltrans-transferase (rxn01466_c0), EC 2.5.1.10
   Isopentenyldiphosphate + Geranyldiphosphate -> PPi + H+ + Farnesyldiphosphate  (cytosol)

10. trans,trans-Farnesyl-diphosphate:isopentenyl-diphosphate farnesyltranstransferase (rxn01486_c0), EC 2.5.1.29
   Isopentenyldiphosphate + Farnesyldiphosphate -> Geranylgeranyl diphosphate + PPi + H+  (cytosol)
   Genes: WP_016269565.1

11. (2E,6E)-farnesyl-diphosphate:isopentenyl-diphosphate farnesyltranstransferase (adding 4 isopentenyl units) (rxn16108_c0), EC 2.5.1.30
   4 Isopentenyldiphosphate + Farnesyldiphosphate -> 4 PPi + 4 H+ + all-trans-Heptaprenyl diphosphate  (cytosol)

12. isopentenyl-diphosphate:NAD(P)+ oxidoreductase (rxn04113_c0), EC 1.17.1.2
   NADPH + H+ + 1-Hydroxy-2-methyl-2-butenyl 4-diphosphate -> H2O + NADP + Isopentenyldiphosphate  (cytosol)
   Genes: WP_008761049.1

13. (2E,6E)-farnesyl-diphosphate:isopentenyl-diphosphate cistransferase (adding 8 isopentenyl units) (rxn04308_c0), EC 2.5.1.31
   7 Isopentenyldiphosphate + trans,trans,cis-Geranylgeranyl diphosphate -> 7 PPi + 7 H+ + Bactoprenyl diphosphate  (cytosol)

Genes: WP_016269565.1, WP_055220124.1, WP_048693233.1, WP_008760807.1, WP_061473645.1, WP_008761049.1, WP_055229264.1